output_orthofinder_from_IAI1 (PaulineGHG/aucomana): UDP-N-acetyl-D-galactosamine biosynthesis II
Organism: an organism or community that the file does not name
4 reactions and 4 genes.

reaction | equation | compartment | EC | gene rule | PMID
GLUCOKIN-RXN: glucokinase | D-glucopyranose + ATP -> D-glucopyranose 6-phosphate + ADP + H+ | cytosol | - | EC042_2607 | -
PGLUCISOM-RXN: glucosephosphate isomerase | D-glucopyranose 6-phosphate <-> β-D-fructofuranose 6-phosphate | cytosol | - | EC042_4395 | -
GLUCOSAMINE-6-P-DEAMIN-RXN: glucosamine-6-phosphate deaminase | α-D-glucosamine 6-phosphate + H2O <-> β-D-fructofuranose 6-phosphate + ammonium | cytosol | - | EC042_0706 | -
NAG1P-URIDYLTRANS-RXN: fused N-acetyl glucosamine-1-phosphate uridyltransferase; glucosamine-1-phosphate acetyl transferase | UTP + H+ + N-acetyl-α-D-glucosamine 1-phosphate -> UDP-N-acetyl-α-D-glucosamine + diphosphate | cytosol | - | EC042_4116 | -